Generic genome-scale metabolic model of Homo sapiens (QuantitativeBiology/ai-hackathon-humangem): Transport reactions (part 4 of 22)
Organism: Homo sapiens
4018 reactions and 538 genes.

reaction | equation | compartment | EC | gene rule | PMID
MAR05784: transport of glutamine and threonine (cytosol to extracellular) | glutamine [cytosol] + Na+ [extracellular] + threonine [extracellular] → glutamine [extracellular] + Na+ [cytosol] + threonine [cytosol] | several | - | SLC7A6 or SLC1A5 | 14770309, 14770310
MAR05628: transport of glutamine and valine (cytosol to extracellular) | glutamine [extracellular] + Na+ [extracellular] + valine [cytosol] → glutamine [cytosol] + Na+ [cytosol] + valine [extracellular] | several | - | SLC7A6 or SLC7A5 | 14770309, 14770310
MAR05814: transport of glutamine and isoleucine (cytosol to extracellular) | glutamine [cytosol] + isoleucine [extracellular] + Na+ [extracellular] → glutamine [extracellular] + isoleucine [cytosol] + Na+ [cytosol] | several | - | SLC7A6 | 14770309, 14770310
MAR05629: transport of glutamine and threonine (cytosol to extracellular) | glutamine [extracellular] + Na+ [extracellular] + threonine [cytosol] → glutamine [cytosol] + Na+ [cytosol] + threonine [extracellular] | several | - | SLC7A6 or SLC1A5 | 14770309, 14770310
MAR05909: transport of glutamine and lysine (cytosol to extracellular) | glutamine [cytosol] + lysine [extracellular] → glutamine [extracellular] + lysine [cytosol] | several | - | SLC7A9 and SLC7A6 and SLC3A1 | 14770309, 14770310
MAR05630: transport of glutamine and homoserine (cytosol to extracellular) | glutamine [extracellular] + homoserine [cytosol] + Na+ [extracellular] → glutamine [cytosol] + homoserine [extracellular] + Na+ [cytosol] | several | - | SLC7A6 | 14770309, 14770310
MAR05941: transport of glutamine and ornithine (cytosol to extracellular) | glutamine [cytosol] + ornithine [extracellular] → glutamine [extracellular] + ornithine [cytosol] | several | - | SLC7A9 and SLC7A6 and SLC3A1 | 14770309, 14770310
MAR05631: transport of glutamine and isoleucine (cytosol to extracellular) | glutamine [extracellular] + isoleucine [cytosol] + Na+ [extracellular] → glutamine [cytosol] + isoleucine [extracellular] + Na+ [cytosol] | several | - | SLC7A6 or SLC7A5 | 14770309, 14770310
MAR05957: transport of glutamine and histidine (cytosol to extracellular) | glutamine [cytosol] + histidine [extracellular] → glutamine [extracellular] + histidine [cytosol] | several | - | SLC7A9 and SLC7A6 and SLC3A1 | 14770309, 14770310
MAR05837: transport of glutamine and lysine (cytosol to extracellular) | glutamine [extracellular] + lysine [cytosol] + Na+ [extracellular] → glutamine [cytosol] + lysine [extracellular] + Na+ [cytosol] | several | - | SLC7A6 | 14770309, 14770310
MAR06380: transport of glutamine (cytosol to extracellular) | glutamine [extracellular] + H+ [cytosol] + Na+ [extracellular] ⇌ glutamine [cytosol] + H+ [extracellular] + Na+ [cytosol] | several | - | SLC38A5 or SLC38A3 | 12845534
MAR07643: transport of D-alanine and glutamine (cytosol to extracellular) | D-alanine [cytosol] + glutamine [extracellular] ⇌ D-alanine [extracellular] + glutamine [cytosol] | several | - | SLC7A10 and SLC3A2 | -
MAR07644: transport of D-alanine and glycine (cytosol to extracellular) | D-alanine [cytosol] + glycine [extracellular] ⇌ D-alanine [extracellular] + glycine [cytosol] | several | - | SLC7A10 and SLC3A2 | -
MAR07645: transport of D-alanine (cytosol to extracellular) | D-alanine [extracellular] + H+ [extracellular] → D-alanine [cytosol] + H+ [cytosol] | several | - | SLC36A1 | -
MAR07646: transport of D-alanine (cytosol to peroxisome) | D-alanine [cytosol] → D-alanine [peroxisome] | several | - | SLC36A1 | -
MAR08688: transport of D-alanine (cytosol to lysosome) | D-alanine [cytosol] + H+ [cytosol] ⇌ D-alanine [lysosome] + H+ [lysosome] | several | - | SLC36A1 | -
MAR09190: transport of D-alanine (cytosol to extracellular) | D-alanine [extracellular] → D-alanine [cytosol] | several | - | SLC7A10 and SLC3A2 | -
MAR05632: transport of glycine and serine (cytosol to extracellular) | glycine [cytosol] + Na+ [extracellular] + serine [extracellular] → glycine [extracellular] + Na+ [cytosol] + serine [cytosol] | several | - | SLC7A6 or SLC7A5 | 14770309, 14770310
MAR05589: transport of glycine and serine (cytosol to extracellular) | glycine [extracellular] + Na+ [extracellular] + serine [cytosol] → glycine [cytosol] + Na+ [cytosol] + serine [extracellular] | several | - | SLC7A6 or SLC7A5 | 14770309, 14770310
MAR05647: transport of glycine and methionine (cytosol to extracellular) | glycine [cytosol] + methionine [extracellular] + Na+ [extracellular] → glycine [extracellular] + methionine [cytosol] + Na+ [cytosol] | several | - | SLC7A6 or SLC7A5 | 14770309, 14770310
MAR05590: transport of glycine and methionine (cytosol to extracellular) | glycine [extracellular] + methionine [cytosol] + Na+ [extracellular] → glycine [cytosol] + methionine [extracellular] + Na+ [cytosol] | several | - | SLC7A6 or SLC7A5 | 14770309, 14770310
MAR05662: transport of glycine and tryptophan (cytosol to extracellular) | glycine [cytosol] + Na+ [extracellular] + tryptophan [extracellular] → glycine [extracellular] + Na+ [cytosol] + tryptophan [cytosol] | several | - | SLC7A6 or SLC7A5 | 14770309, 14770310
MAR05591: transport of glycine and tryptophan (cytosol to extracellular) | glycine [extracellular] + Na+ [extracellular] + tryptophan [cytosol] → glycine [cytosol] + Na+ [cytosol] + tryptophan [extracellular] | several | - | SLC7A6 or SLC7A5 | 14770309, 14770310
MAR05677: transport of glycine and phenylalanine (cytosol to extracellular) | glycine [cytosol] + Na+ [extracellular] + phenylalanine [extracellular] → glycine [extracellular] + Na+ [cytosol] + phenylalanine [cytosol] | several | - | - | 14770309, 14770310
MAR05592: transport of glycine and phenylalanine (cytosol to extracellular) | glycine [extracellular] + Na+ [extracellular] + phenylalanine [cytosol] → glycine [cytosol] + Na+ [cytosol] + phenylalanine [extracellular] | several | - | SLC7A6 or SLC7A5 | 14770309, 14770310
MAR05692: transport of glycine and tyrosine (cytosol to extracellular) | glycine [cytosol] + Na+ [extracellular] + tyrosine [extracellular] → glycine [extracellular] + Na+ [cytosol] + tyrosine [cytosol] | several | - | - | 14770309, 14770310
MAR05593: transport of glycine and tyrosine (cytosol to extracellular) | glycine [extracellular] + Na+ [extracellular] + tyrosine [cytosol] → glycine [cytosol] + Na+ [cytosol] + tyrosine [extracellular] | several | - | SLC7A5 | 14770309, 14770310
MAR05722: transport of glycine and leucine (cytosol to extracellular) | glycine [cytosol] + leucine [extracellular] + Na+ [extracellular] → glycine [extracellular] + leucine [cytosol] + Na+ [cytosol] | several | - | SLC7A6 | 14770309, 14770310
MAR05595: transport of glycine and leucine (cytosol to extracellular) | glycine [extracellular] + leucine [cytosol] + Na+ [extracellular] → glycine [cytosol] + leucine [extracellular] + Na+ [cytosol] | several | - | SLC7A6 or SLC7A5 | 14770309, 14770310
MAR05737: transport of glycine and proline (cytosol to extracellular) | glycine [cytosol] + Na+ [extracellular] + proline [extracellular] → glycine [extracellular] + Na+ [cytosol] + proline [cytosol] | several | - | - | 14770309, 14770310
MAR05596: transport of glycine and proline (cytosol to extracellular) | glycine [extracellular] + Na+ [extracellular] + proline [cytosol] → glycine [cytosol] + Na+ [cytosol] + proline [extracellular] | several | - | SLC7A6 or SLC7A5 | 14770309, 14770310
MAR05767: transport of glycine and valine (cytosol to extracellular) | glycine [cytosol] + Na+ [extracellular] + valine [extracellular] → glycine [extracellular] + Na+ [cytosol] + valine [cytosol] | several | - | SLC7A6 | 14770309, 14770310
MAR05598: transport of glycine and valine (cytosol to extracellular) | glycine [extracellular] + Na+ [extracellular] + valine [cytosol] → glycine [cytosol] + Na+ [cytosol] + valine [extracellular] | several | - | SLC7A6 or SLC7A5 | 14770309, 14770310
MAR05782: transport of glycine and threonine (cytosol to extracellular) | glycine [cytosol] + Na+ [extracellular] + threonine [extracellular] → glycine [extracellular] + Na+ [cytosol] + threonine [cytosol] | several | - | SLC7A6 | 14770309, 14770310
MAR05599: transport of glycine and threonine (cytosol to extracellular) | glycine [extracellular] + Na+ [extracellular] + threonine [cytosol] → glycine [cytosol] + Na+ [cytosol] + threonine [extracellular] | several | - | - | 14770309, 14770310
MAR05797: transport of glycine and homoserine (cytosol to extracellular) | glycine [cytosol] + homoserine [extracellular] + Na+ [extracellular] → glycine [extracellular] + homoserine [cytosol] + Na+ [cytosol] | several | - | - | 14770309, 14770310
MAR05600: transport of glycine and homoserine (cytosol to extracellular) | glycine [extracellular] + homoserine [cytosol] + Na+ [extracellular] → glycine [cytosol] + homoserine [extracellular] + Na+ [cytosol] | several | - | SLC7A5 | 14770309, 14770310
MAR05812: transport of glycine and isoleucine (cytosol to extracellular) | glycine [cytosol] + isoleucine [extracellular] + Na+ [extracellular] → glycine [extracellular] + isoleucine [cytosol] + Na+ [cytosol] | several | - | SLC7A6 | 14770309, 14770310
MAR05601: transport of glycine and isoleucine (cytosol to extracellular) | glycine [extracellular] + isoleucine [cytosol] + Na+ [extracellular] → glycine [cytosol] + isoleucine [extracellular] + Na+ [cytosol] | several | - | SLC7A6 or SLC7A5 | 14770309, 14770310
MAR05939: transport of glycine and ornithine (cytosol to extracellular) | glycine [cytosol] + ornithine [extracellular] → glycine [extracellular] + ornithine [cytosol] | several | - | SLC7A9 and SLC7A6 and SLC3A1 | 14770309, 14770310
MAR05829: transport of glycine and ornithine (cytosol to extracellular) | glycine [extracellular] + Na+ [extracellular] + ornithine [cytosol] → glycine [cytosol] + Na+ [cytosol] + ornithine [extracellular] | several | - | SLC7A6 | 14770309, 14770310
MAR05955: transport of glycine and histidine (cytosol to extracellular) | glycine [cytosol] + histidine [extracellular] → glycine [extracellular] + histidine [cytosol] | several | - | SLC7A9 and SLC7A6 and SLC3A1 | 14770309, 14770310
MAR05830: transport of glycine and histidine (cytosol to extracellular) | glycine [extracellular] + histidine [cytosol] + Na+ [extracellular] → glycine [cytosol] + histidine [extracellular] + Na+ [cytosol] | several | - | SLC7A6 | 14770309, 14770310
MAR07737: transport of glycine (cytosol to extracellular) | ATP [cytosol] + 3 glycine [cytosol] + H2O [cytosol] → ADP [cytosol] + 3 glycine [extracellular] + H+ [cytosol] + Pi [cytosol] | several | - | SLC32A1 | -
MAR06371: transport of glycine (cytosol to extracellular) | glycine [extracellular] + H+ [extracellular] → glycine [cytosol] + H+ [cytosol] | several | - | SLC36A1 or SLC36A3 or SLC36A2 | 12748860
MAR08734: transport of D-serine and glycine (cytosol to extracellular) | D-serine [cytosol] + glycine [extracellular] ⇌ D-serine [extracellular] + glycine [cytosol] | several | - | SLC7A10 and SLC3A2 | -
MAR08733: transport of D-serine and glutamine (cytosol to extracellular) | D-serine [cytosol] + glutamine [extracellular] ⇌ D-serine [extracellular] + glutamine [cytosol] | several | - | SLC7A10 and SLC3A2 | -
MAR09191: transport of D-serine (cytosol to extracellular) | D-serine [extracellular] → D-serine [cytosol] | several | - | SLC7A10 and SLC3A2 | -
MAR09606: transport of glycine (cytosol to extracellular) | glycine [extracellular] + H+ [cytosol] + Na+ [extracellular] → glycine [cytosol] + H+ [extracellular] + Na+ [cytosol] | several | - | SLC38A5 | -
MAR09616: transport of chloride and glycine (cytosol to extracellular) | chloride [extracellular] + glycine [extracellular] + Na+ [extracellular] → chloride [cytosol] + glycine [cytosol] + Na+ [cytosol] | several | - | SLC6A5 or SLC6A9 | -
MAR05585: transport of histidine and ornithine (cytosol to extracellular) | histidine [cytosol] + ornithine [extracellular] ⇌ histidine [extracellular] + ornithine [cytosol] | several | - | SLC7A6 or SLC7A5 | 14770309, 14770310
MAR05958: transport of histidine and serine (cytosol to extracellular) | histidine [extracellular] + serine [cytosol] → histidine [cytosol] + serine [extracellular] | several | - | SLC7A9 and SLC7A6 and SLC3A1 | 14770309, 14770310
MAR05840: transport of glutamine and histidine (cytosol to extracellular) | glutamine [extracellular] + histidine [cytosol] + Na+ [extracellular] → glutamine [cytosol] + histidine [extracellular] + Na+ [cytosol] | several | - | SLC7A6 | 14770309, 14770310
MAR05959: transport of histidine and methionine (cytosol to extracellular) | histidine [extracellular] + methionine [cytosol] → histidine [cytosol] + methionine [extracellular] | several | - | SLC7A9 and SLC7A6 and SLC3A1 | 14770309, 14770310
MAR05845: transport of histidine and serine (cytosol to extracellular) | histidine [cytosol] + Na+ [extracellular] + serine [extracellular] → histidine [extracellular] + Na+ [cytosol] + serine [cytosol] | several | - | SLC7A6 | 14770309, 14770310
MAR05960: transport of histidine and tryptophan (cytosol to extracellular) | histidine [extracellular] + tryptophan [cytosol] → histidine [cytosol] + tryptophan [extracellular] | several | - | SLC7A9 and SLC7A6 and SLC3A1 | 14770309, 14770310
MAR05850: transport of histidine and methionine (cytosol to extracellular) | histidine [cytosol] + methionine [extracellular] + Na+ [extracellular] → histidine [extracellular] + methionine [cytosol] + Na+ [cytosol] | several | - | SLC7A6 | 14770309, 14770310
MAR05961: transport of histidine and phenylalanine (cytosol to extracellular) | histidine [extracellular] + phenylalanine [cytosol] → histidine [cytosol] + phenylalanine [extracellular] | several | - | SLC7A9 and SLC7A6 and SLC3A1 | 14770309, 14770310
MAR05855: transport of histidine and tryptophan (cytosol to extracellular) | histidine [cytosol] + Na+ [extracellular] + tryptophan [extracellular] → histidine [extracellular] + Na+ [cytosol] + tryptophan [cytosol] | several | - | SLC7A6 | 14770309, 14770310
MAR05962: transport of histidine and tyrosine (cytosol to extracellular) | histidine [extracellular] + tyrosine [cytosol] → histidine [cytosol] + tyrosine [extracellular] | several | - | SLC7A9 and SLC7A6 and SLC3A1 | 14770309, 14770310
MAR05860: transport of histidine and phenylalanine (cytosol to extracellular) | histidine [cytosol] + Na+ [extracellular] + phenylalanine [extracellular] → histidine [extracellular] + Na+ [cytosol] + phenylalanine [cytosol] | several | - | SLC7A6 | 14770309, 14770310
MAR05964: transport of histidine and leucine (cytosol to extracellular) | histidine [extracellular] + leucine [cytosol] → histidine [cytosol] + leucine [extracellular] | several | - | SLC7A9 and SLC7A6 and SLC3A1 | 14770309, 14770310
MAR05865: transport of histidine and tyrosine (cytosol to extracellular) | histidine [cytosol] + Na+ [extracellular] + tyrosine [extracellular] → histidine [extracellular] + Na+ [cytosol] + tyrosine [cytosol] | several | - | SLC7A6 | 14770309, 14770310
MAR05965: transport of histidine and proline (cytosol to extracellular) | histidine [extracellular] + proline [cytosol] → histidine [cytosol] + proline [extracellular] | several | - | SLC7A9 and SLC7A6 and SLC3A1 | 14770309, 14770310
MAR05870: transport of cysteine and histidine (cytosol to extracellular) | cysteine [extracellular] + histidine [cytosol] + Na+ [extracellular] → cysteine [cytosol] + histidine [extracellular] + Na+ [cytosol] | several | - | SLC7A6 | 14770309, 14770310
MAR05966: transport of asparagine and histidine (cytosol to extracellular) | asparagine [cytosol] + histidine [extracellular] → asparagine [extracellular] + histidine [cytosol] | several | - | SLC7A9 and SLC7A6 and SLC3A1 | 14770309, 14770310
MAR05875: transport of histidine and leucine (cytosol to extracellular) | histidine [cytosol] + leucine [extracellular] + Na+ [extracellular] → histidine [extracellular] + leucine [cytosol] + Na+ [cytosol] | several | - | SLC7A6 | 14770309, 14770310
MAR05967: transport of histidine and valine (cytosol to extracellular) | histidine [extracellular] + valine [cytosol] → histidine [cytosol] + valine [extracellular] | several | - | SLC7A9 and SLC7A6 and SLC3A1 | 14770309, 14770310
MAR05880: transport of histidine and proline (cytosol to extracellular) | histidine [cytosol] + Na+ [extracellular] + proline [extracellular] → histidine [extracellular] + Na+ [cytosol] + proline [cytosol] | several | - | SLC7A6 | 14770309, 14770310
MAR05968: transport of histidine and threonine (cytosol to extracellular) | histidine [extracellular] + threonine [cytosol] → histidine [cytosol] + threonine [extracellular] | several | - | SLC7A9 and SLC7A6 and SLC3A1 | 14770309, 14770310
MAR05890: transport of histidine and valine (cytosol to extracellular) | histidine [cytosol] + Na+ [extracellular] + valine [extracellular] → histidine [extracellular] + Na+ [cytosol] + valine [cytosol] | several | - | SLC7A6 | 14770309, 14770310
MAR05969: transport of histidine and homoserine (cytosol to extracellular) | histidine [extracellular] + homoserine [cytosol] → histidine [cytosol] + homoserine [extracellular] | several | - | SLC7A9 and SLC7A6 and SLC3A1 | 14770309, 14770310
MAR05895: transport of histidine and threonine (cytosol to extracellular) | histidine [cytosol] + Na+ [extracellular] + threonine [extracellular] → histidine [extracellular] + Na+ [cytosol] + threonine [cytosol] | several | - | SLC7A6 | 14770309, 14770310
MAR05970: transport of histidine and isoleucine (cytosol to extracellular) | histidine [extracellular] + isoleucine [cytosol] → histidine [cytosol] + isoleucine [extracellular] | several | - | SLC7A9 and SLC7A6 and SLC3A1 | 14770309, 14770310
MAR05900: transport of histidine and homoserine (cytosol to extracellular) | histidine [cytosol] + homoserine [extracellular] + Na+ [extracellular] → histidine [extracellular] + homoserine [cytosol] + Na+ [cytosol] | several | - | SLC7A6 | 14770309, 14770310
MAR06384: transport of histidine (cytosol to extracellular) | H+ [cytosol] + histidine [extracellular] + Na+ [extracellular] → H+ [extracellular] + histidine [cytosol] + Na+ [cytosol] | several | - | SLC38A5 or SLC38A2 | 12845534
MAR05905: transport of histidine and isoleucine (cytosol to extracellular) | histidine [cytosol] + isoleucine [extracellular] + Na+ [extracellular] → histidine [extracellular] + isoleucine [cytosol] + Na+ [cytosol] | several | - | SLC7A6 | 14770309, 14770310
MAR07102: Transport of L-Histidine by Y+Lat1 Or Y+Lat2 Transporters | arginine [cytosol] + histidine [extracellular] + Na+ [extracellular] → arginine [extracellular] + histidine [cytosol] + Na+ [cytosol] | several | - | (SLC7A6 and SLC3A2) or (SLC7A7 and SLC3A2) | 11546643, 18195088
MAR09592: transport of arginine and chloride (cytosol to extracellular) | arginine [extracellular] + chloride [extracellular] + 2 Na+ [extracellular] → arginine [cytosol] + chloride [cytosol] + 2 Na+ [cytosol] | several | - | SLC6A14 | -
MAR06323: transport of arginine (cytosol to mitochondria) | arginine [cytosol] + H+ [inner mitochondria] → arginine [mitochondria] + H+ [mitochondria] | several | - | SLC25A15 or SLC25A2 | 14598172, 18406340
MAR06863: Transport of Alanine by Y+Lat1 Or Y+Lat2 with Symporter of H | alanine [extracellular] + arginine [cytosol] + H+ [extracellular] → alanine [cytosol] + arginine [extracellular] + H+ [cytosol] | several | - | (SLC7A6 and SLC3A2) or (SLC7A7 and SLC3A2) | 11546643, 18195088
MAR09871: Arginine Transport by B0At3 | arginine [extracellular] + chloride [extracellular] + Na+ [extracellular] → arginine [cytosol] + chloride [cytosol] + Na+ [cytosol] | several | - | CLTRN and SLC6A18 | -
MAR06897: Transport of Glutamine by Y+Lat1 Or Y+Lat2 with Symporter of H | arginine [cytosol] + glutamine [extracellular] + H+ [extracellular] → arginine [extracellular] + glutamine [cytosol] + H+ [cytosol] | several | - | (SLC7A6 and SLC3A2) or (SLC7A7 and SLC3A2) | 11546643, 18195088
MAR11804: Putrescine Export via Putrescine/Arginine Antiporter | arginine [extracellular] + putrescine [cytosol] → arginine [cytosol] + putrescine [extracellular] | several | 7.6.2.2 | SLC7A7 and SLC3A2 | -
MAR07105: Transport of Histidine by Y+Lat1 Or Y+Lat2 with Symporter of H | arginine [cytosol] + H+ [extracellular] + histidine [extracellular] → arginine [extracellular] + H+ [cytosol] + histidine [cytosol] | several | - | (SLC7A6 and SLC3A2) or (SLC7A7 and SLC3A2) | 11546643, 18195088
MAR11810: Transport by Y+Lat-2 into Extracellular Space | arginine [extracellular] + N1-acetylspermidine [cytosol] → arginine [cytosol] + N1-acetylspermidine [extracellular] | several | - | SLC7A6 and SLC3A2 | 18660501
MAR07151: Transport of Leucine by Y+Lat1 Or Y+Lat2 with Symporter of H | arginine [cytosol] + H+ [extracellular] + leucine [extracellular] → arginine [extracellular] + H+ [cytosol] + leucine [cytosol] | several | - | (SLC7A6 and SLC3A2) or (SLC7A7 and SLC3A2) | 11546643, 18195088
MAR01480: Transport of L-Leucine, Mitochondrial | leucine [cytosol] ⇌ leucine [mitochondria] | several | 1.1.1.28 | - | 11004451
MAR05085: transport of leucine (cytosol to extracellular) | leucine [cytosol] ⇌ leucine [extracellular] | several | - | (SLC7A8 and SLC3A2) or SLC7A5 or SLC36A1 or SLC43A1 or SLC7A7 or SLC43A2 | 12930836, 16288981, 911815, 10049700, 10574970, 11389679, 11557028, 11564694, 12824232, 14574404
MAR05315: transport of leucine (cytosol to extracellular) | leucine [extracellular] + Na+ [extracellular] → leucine [cytosol] + Na+ [cytosol] | several | - | SLC6A15 or SLC38A1 or SLC38A2 or SLC38A4 or SLC3A2 or SLC6A19 | 12930836, 17322374
MAR05109: transport of leucine (cytosol to mitochondria) | H+ [inner mitochondria] + leucine [cytosol] → H+ [mitochondria] + leucine [mitochondria] | several | - | - | -
MAR05505: transport of leucine and serine (cytosol to extracellular) | leucine [cytosol] + serine [extracellular] ⇌ leucine [extracellular] + serine [cytosol] | several | - | SLC7A5 | 14770309, 14770310
MAR05516: transport of leucine and methionine (cytosol to extracellular) | leucine [cytosol] + methionine [extracellular] ⇌ leucine [extracellular] + methionine [cytosol] | several | - | SLC7A5 and SLC3A2 | 14770309, 14770310
MAR05526: transport of leucine and tryptophan (cytosol to extracellular) | leucine [cytosol] + tryptophan [extracellular] ⇌ leucine [extracellular] + tryptophan [cytosol] | several | - | SLC7A5 | 14770309, 14770310
MAR05535: transport of leucine and phenylalanine (cytosol to extracellular) | leucine [cytosol] + phenylalanine [extracellular] ⇌ leucine [extracellular] + phenylalanine [cytosol] | several | - | SLC7A5 | 14770309, 14770310
MAR05543: transport of leucine and tyrosine (cytosol to extracellular) | leucine [cytosol] + tyrosine [extracellular] ⇌ leucine [extracellular] + tyrosine [cytosol] | several | - | SLC7A5 | 14770309, 14770310
MAR05557: transport of leucine and proline (cytosol to extracellular) | leucine [cytosol] + proline [extracellular] ⇌ leucine [extracellular] + proline [cytosol] | several | - | SLC7A5 | 14770309, 14770310
MAR05559: transport of leucine and valine (cytosol to extracellular) | leucine [cytosol] + valine [extracellular] ⇌ leucine [extracellular] + valine [cytosol] | several | - | SLC7A5 | 14770309, 14770310
MAR05560: transport of leucine and threonine (cytosol to extracellular) | leucine [cytosol] + threonine [extracellular] ⇌ leucine [extracellular] + threonine [cytosol] | several | - | SLC7A5 | 14770309, 14770310
MAR05561: transport of homoserine and leucine (cytosol to extracellular) | homoserine [cytosol] + leucine [extracellular] ⇌ homoserine [extracellular] + leucine [cytosol] | several | - | SLC7A5 | 14770309, 14770310
MAR05441: transport of homoserine (cytosol to extracellular) | homoserine [cytosol] ⇌ homoserine [extracellular] | several | - | SLC43A1 | 12930836, 16288981, 911815, 10049700, 10574970, 11389679, 11557028, 11564694, 12824232, 14574404
MAR05510: transport of homoserine and serine (cytosol to extracellular) | homoserine [cytosol] + serine [extracellular] ⇌ homoserine [extracellular] + serine [cytosol] | several | - | SLC7A5 | 14770309, 14770310
MAR05521: transport of homoserine and methionine (cytosol to extracellular) | homoserine [cytosol] + methionine [extracellular] ⇌ homoserine [extracellular] + methionine [cytosol] | several | - | SLC7A5 | 14770309, 14770310
MAR05531: transport of homoserine and tryptophan (cytosol to extracellular) | homoserine [cytosol] + tryptophan [extracellular] ⇌ homoserine [extracellular] + tryptophan [cytosol] | several | - | SLC7A5 | 14770309, 14770310
MAR05540: transport of homoserine and phenylalanine (cytosol to extracellular) | homoserine [cytosol] + phenylalanine [extracellular] ⇌ homoserine [extracellular] + phenylalanine [cytosol] | several | - | SLC7A5 | 14770309, 14770310
MAR05548: transport of homoserine and tyrosine (cytosol to extracellular) | homoserine [cytosol] + tyrosine [extracellular] ⇌ homoserine [extracellular] + tyrosine [cytosol] | several | - | SLC7A5 | 14770309, 14770310
MAR05566: transport of homoserine and proline (cytosol to extracellular) | homoserine [cytosol] + proline [extracellular] ⇌ homoserine [extracellular] + proline [cytosol] | several | - | - | 14770309, 14770310
MAR05573: transport of homoserine and valine (cytosol to extracellular) | homoserine [cytosol] + valine [extracellular] ⇌ homoserine [extracellular] + valine [cytosol] | several | - | SLC7A5 | 14770309, 14770310
MAR05575: transport of homoserine and threonine (cytosol to extracellular) | homoserine [cytosol] + threonine [extracellular] ⇌ homoserine [extracellular] + threonine [cytosol] | several | - | - | 14770309, 14770310
MAR05577: transport of homoserine and isoleucine (cytosol to extracellular) | homoserine [cytosol] + isoleucine [extracellular] ⇌ homoserine [extracellular] + isoleucine [cytosol] | several | - | SLC7A5 | 14770309, 14770310
MAR05800: transport of homoserine and serine (cytosol to extracellular) | homoserine [extracellular] + Na+ [extracellular] + serine [cytosol] → homoserine [cytosol] + Na+ [cytosol] + serine [extracellular] | several | - | - | 14770309, 14770310
MAR05645: transport of homoserine and serine (cytosol to extracellular) | homoserine [cytosol] + Na+ [extracellular] + serine [extracellular] → homoserine [extracellular] + Na+ [cytosol] + serine [cytosol] | several | - | SLC7A5 | 14770309, 14770310
MAR05807: transport of homoserine and proline (cytosol to extracellular) | homoserine [extracellular] + Na+ [extracellular] + proline [cytosol] → homoserine [cytosol] + Na+ [cytosol] + proline [extracellular] | several | - | - | 14770309, 14770310
MAR05660: transport of homoserine and methionine (cytosol to extracellular) | homoserine [cytosol] + methionine [extracellular] + Na+ [extracellular] → homoserine [extracellular] + methionine [cytosol] + Na+ [cytosol] | several | - | SLC7A5 | 14770309, 14770310
MAR05810: transport of homoserine and threonine (cytosol to extracellular) | homoserine [extracellular] + Na+ [extracellular] + threonine [cytosol] → homoserine [cytosol] + Na+ [cytosol] + threonine [extracellular] | several | - | - | 14770309, 14770310
MAR05675: transport of homoserine and tryptophan (cytosol to extracellular) | homoserine [cytosol] + Na+ [extracellular] + tryptophan [extracellular] → homoserine [extracellular] + Na+ [cytosol] + tryptophan [cytosol] | several | - | SLC7A5 | 14770309, 14770310
MAR05897: transport of homoserine and lysine (cytosol to extracellular) | homoserine [extracellular] + lysine [cytosol] + Na+ [extracellular] → homoserine [cytosol] + lysine [extracellular] + Na+ [cytosol] | several | - | SLC7A6 | 14770309, 14770310
MAR05690: transport of homoserine and phenylalanine (cytosol to extracellular) | homoserine [cytosol] + Na+ [extracellular] + phenylalanine [extracellular] → homoserine [extracellular] + Na+ [cytosol] + phenylalanine [cytosol] | several | - | - | 14770309, 14770310
MAR05899: transport of homoserine and ornithine (cytosol to extracellular) | homoserine [extracellular] + Na+ [extracellular] + ornithine [cytosol] → homoserine [cytosol] + Na+ [cytosol] + ornithine [extracellular] | several | - | SLC7A6 | 14770309, 14770310
MAR05705: transport of homoserine and tyrosine (cytosol to extracellular) | homoserine [cytosol] + Na+ [extracellular] + tyrosine [extracellular] → homoserine [extracellular] + Na+ [cytosol] + tyrosine [cytosol] | several | - | - | 14770309, 14770310
MAR02299: Vesicular Transport | tyrosine [cytosol] → tyrosine [mitochondria] | several | - | - | 10049700, 10574970, 11389679, 11557028, 11564694, 12824232, 12930836, 14574404, 16288981, 911815
MAR05074: transport of tyrosine (cytosol to extracellular) | tyrosine [cytosol] ⇌ tyrosine [extracellular] | several | - | (SLC7A8 and SLC3A2) or SLC7A5 or SLC16A10 or SLC36A1 or SLC43A1 or SLC7A7 | 12930836, 16288981, 911815, 10049700, 10574970, 11389679, 11557028, 11564694, 12824232, 14574404
MAR05318: transport of tyrosine (cytosol to extracellular) | Na+ [extracellular] + tyrosine [extracellular] → Na+ [cytosol] + tyrosine [cytosol] | several | - | SLC6A19 | -
MAR05099: transport of tyrosine (cytosol to mitochondria) | H+ [inner mitochondria] + tyrosine [cytosol] → H+ [mitochondria] + tyrosine [mitochondria] | several | - | - | 12930836, 16288981, 911815, 10049700, 10574970, 11389679, 11557028, 11564694, 12824232, 14574404
MAR05503: transport of serine and tyrosine (cytosol to extracellular) | serine [cytosol] + tyrosine [extracellular] ⇌ serine [extracellular] + tyrosine [cytosol] | several | - | SLC7A5 | 14770309, 14770310
MAR05079: transport of serine (cytosol to extracellular) | serine [extracellular] → serine [cytosol] | several | - | (SLC7A8 and SLC3A2) or SLC7A5 or SLC36A1 or SLC7A10 or SLC43A1 or SLC7A7 | 12930836, 16288981, 911815, 10049700, 10574970, 11389679, 11557028, 11564694, 12824232, 14574404
MAR04468: transport of serine (cytosol to peroxisome) | serine [cytosol] ⇌ serine [peroxisome] | several | - | PXMP2 | 19352492
MAR05114: transport of serine (cytosol to mitochondria) | serine [cytosol] → serine [mitochondria] | several | - | SFXN1 or SFXN3 | 30442778
MAR05500: transport of methionine and serine (cytosol to extracellular) | methionine [cytosol] + serine [extracellular] ⇌ methionine [extracellular] + serine [cytosol] | several | - | SLC7A5 | 14770309, 14770310
MAR05324: transport of methionine (cytosol to extracellular) | methionine [extracellular] + Na+ [extracellular] → methionine [cytosol] + Na+ [cytosol] | several | - | SLC6A15 or SLC38A1 or SLC38A2 or SLC38A4 or SLC6A19 or SLC22A5 | 12845534
MAR05073: transport of methionine (cytosol to extracellular) | methionine [cytosol] → methionine [extracellular] | several | - | (SLC7A8 and SLC3A2) or SLC7A5 or SLC36A1 or SLC43A1 or SLC43A2 | 12930836, 16288981, 911815, 10049700, 10574970, 11389679, 11557028, 11564694, 12824232, 14574404
MAR05512: transport of methionine and tryptophan (cytosol to extracellular) | methionine [cytosol] + tryptophan [extracellular] ⇌ methionine [extracellular] + tryptophan [cytosol] | several | - | SLC7A5 | 14770309, 14770310
MAR05513: transport of methionine and phenylalanine (cytosol to extracellular) | methionine [cytosol] + phenylalanine [extracellular] ⇌ methionine [extracellular] + phenylalanine [cytosol] | several | - | SLC7A5 | 14770309, 14770310
MAR05514: transport of methionine and tyrosine (cytosol to extracellular) | methionine [cytosol] + tyrosine [extracellular] ⇌ methionine [extracellular] + tyrosine [cytosol] | several | - | SLC7A5 | 14770309, 14770310
MAR05517: transport of methionine and proline (cytosol to extracellular) | methionine [cytosol] + proline [extracellular] ⇌ methionine [extracellular] + proline [cytosol] | several | - | SLC7A5 | 14770309, 14770310
MAR05519: transport of methionine and valine (cytosol to extracellular) | methionine [cytosol] + valine [extracellular] ⇌ methionine [extracellular] + valine [cytosol] | several | - | SLC7A5 | 14770309, 14770310
MAR05520: transport of methionine and threonine (cytosol to extracellular) | methionine [cytosol] + threonine [extracellular] ⇌ methionine [extracellular] + threonine [cytosol] | several | - | SLC7A5 | 14770309, 14770310
MAR05522: transport of isoleucine and methionine (cytosol to extracellular) | isoleucine [cytosol] + methionine [extracellular] ⇌ isoleucine [extracellular] + methionine [cytosol] | several | - | SLC7A5 | 14770309, 14770310
MAR05092: transport of isoleucine (cytosol to extracellular) | isoleucine [cytosol] ⇌ isoleucine [extracellular] | several | - | (SLC7A8 and SLC3A2) or SLC7A5 or SLC36A1 or SLC43A1 or SLC7A7 or SLC43A2 | 12930836, 16288981, 911815, 10049700, 10574970, 11389679, 11557028, 11564694, 12824232, 14574404
MAR05316: transport of isoleucine (cytosol to extracellular) | isoleucine [extracellular] + Na+ [extracellular] → isoleucine [cytosol] + Na+ [cytosol] | several | - | SLC6A15 or SLC6A19 | 12930836, 17322374
MAR01464: Transport of Isoleucine, Mitochondrial | isoleucine [cytosol] ⇌ isoleucine [mitochondria] | several | 1.1.1.42 | - | 11004451
MAR05107: transport of isoleucine (cytosol to mitochondria) | H+ [inner mitochondria] + isoleucine [cytosol] → H+ [mitochondria] + isoleucine [mitochondria] | several | - | - | -
MAR05511: transport of isoleucine and serine (cytosol to extracellular) | isoleucine [cytosol] + serine [extracellular] ⇌ isoleucine [extracellular] + serine [cytosol] | several | - | SLC7A5 | 14770309, 14770310
MAR05532: transport of isoleucine and tryptophan (cytosol to extracellular) | isoleucine [cytosol] + tryptophan [extracellular] ⇌ isoleucine [extracellular] + tryptophan [cytosol] | several | - | SLC7A5 | 14770309, 14770310
MAR05541: transport of isoleucine and phenylalanine (cytosol to extracellular) | isoleucine [cytosol] + phenylalanine [extracellular] ⇌ isoleucine [extracellular] + phenylalanine [cytosol] | several | - | SLC7A5 | 14770309, 14770310
MAR05549: transport of isoleucine and tyrosine (cytosol to extracellular) | isoleucine [cytosol] + tyrosine [extracellular] ⇌ isoleucine [extracellular] + tyrosine [cytosol] | several | - | SLC7A5 | 14770309, 14770310
MAR05562: transport of isoleucine and leucine (cytosol to extracellular) | isoleucine [cytosol] + leucine [extracellular] ⇌ isoleucine [extracellular] + leucine [cytosol] | several | - | SLC7A5 | 14770309, 14770310
MAR05567: transport of isoleucine and proline (cytosol to extracellular) | isoleucine [cytosol] + proline [extracellular] ⇌ isoleucine [extracellular] + proline [cytosol] | several | - | SLC7A5 | 14770309, 14770310
MAR05574: transport of isoleucine and valine (cytosol to extracellular) | isoleucine [cytosol] + valine [extracellular] ⇌ isoleucine [extracellular] + valine [cytosol] | several | - | SLC7A5 | 14770309, 14770310
MAR05576: transport of isoleucine and threonine (cytosol to extracellular) | isoleucine [cytosol] + threonine [extracellular] ⇌ isoleucine [extracellular] + threonine [cytosol] | several | - | SLC7A5 | 14770309, 14770310
MAR05815: transport of isoleucine and serine (cytosol to extracellular) | isoleucine [extracellular] + Na+ [extracellular] + serine [cytosol] → isoleucine [cytosol] + Na+ [cytosol] + serine [extracellular] | several | - | - | 14770309, 14770310
MAR05646: transport of isoleucine and serine (cytosol to extracellular) | isoleucine [cytosol] + Na+ [extracellular] + serine [extracellular] → isoleucine [extracellular] + Na+ [cytosol] + serine [cytosol] | several | - | SLC7A6 or SLC7A5 | 14770309, 14770310
MAR05817: transport of isoleucine and tryptophan (cytosol to extracellular) | isoleucine [extracellular] + Na+ [extracellular] + tryptophan [cytosol] → isoleucine [cytosol] + Na+ [cytosol] + tryptophan [extracellular] | several | - | SLC7A6 | 14770309, 14770310
MAR05661: transport of isoleucine and methionine (cytosol to extracellular) | isoleucine [cytosol] + methionine [extracellular] + Na+ [extracellular] → isoleucine [extracellular] + methionine [cytosol] + Na+ [cytosol] | several | - | SLC7A6 or SLC7A5 | 14770309, 14770310
MAR05819: transport of isoleucine and tyrosine (cytosol to extracellular) | isoleucine [extracellular] + Na+ [extracellular] + tyrosine [cytosol] → isoleucine [cytosol] + Na+ [cytosol] + tyrosine [extracellular] | several | - | SLC7A6 | 14770309, 14770310
MAR05676: transport of isoleucine and tryptophan (cytosol to extracellular) | isoleucine [cytosol] + Na+ [extracellular] + tryptophan [extracellular] → isoleucine [extracellular] + Na+ [cytosol] + tryptophan [cytosol] | several | - | SLC7A6 or SLC7A5 | 14770309, 14770310
MAR05822: transport of isoleucine and proline (cytosol to extracellular) | isoleucine [extracellular] + Na+ [extracellular] + proline [cytosol] → isoleucine [cytosol] + Na+ [cytosol] + proline [extracellular] | several | - | - | 14770309, 14770310
MAR05691: transport of isoleucine and phenylalanine (cytosol to extracellular) | isoleucine [cytosol] + Na+ [extracellular] + phenylalanine [extracellular] → isoleucine [extracellular] + Na+ [cytosol] + phenylalanine [cytosol] | several | - | SLC7A6 | 14770309, 14770310
MAR05824: transport of isoleucine and valine (cytosol to extracellular) | isoleucine [extracellular] + Na+ [extracellular] + valine [cytosol] → isoleucine [cytosol] + Na+ [cytosol] + valine [extracellular] | several | - | - | 14770309, 14770310
MAR05706: transport of isoleucine and tyrosine (cytosol to extracellular) | isoleucine [cytosol] + Na+ [extracellular] + tyrosine [extracellular] → isoleucine [extracellular] + Na+ [cytosol] + tyrosine [cytosol] | several | - | SLC7A6 | 14770309, 14770310
MAR05825: transport of isoleucine and threonine (cytosol to extracellular) | isoleucine [extracellular] + Na+ [extracellular] + threonine [cytosol] → isoleucine [cytosol] + Na+ [cytosol] + threonine [extracellular] | several | - | - | 14770309, 14770310